AGORA2 Staphylococcus epidermidis NIH051668: Terpenoid backbone biosynthesis
Organism: Staphylococcus epidermidis NIH051668
10 reactions and 9 genes.

reaction | equation | compartment | EC | gene rule | PMID
GGTT: geranylgeranyltranstransferase | 2-trans,6-trans,10-trans-geranylgeranyl diphosphate(3-) + Isopentenyl diphosphate -> all-trans-Pentaprenyl diphosphate + Diphosphate | cytosol | 2.5.1.81 | HMPREF1386_RS08320 or HMPREF1386_RS08310 | -
PPTT: trans-pentaprenyltranstransferase | Isopentenyl diphosphate + all-trans-Pentaprenyl diphosphate -> all-trans-Hexaprenyl diphosphate + Diphosphate | cytosol | 2.5.1.90 | HMPREF1386_RS08320 or HMPREF1386_RS08310 | -
HEXTT: trans-hexaprenyltranstransferase | all-trans-Hexaprenyl diphosphate + Isopentenyl diphosphate -> all-trans-Heptaprenyl diphosphate + Diphosphate | cytosol | 2.5.1.30 | HMPREF1386_RS08320 and HMPREF1386_RS08310 | -
HETT: all-trans-Heptaprenyltransferase | all-trans-Heptaprenyl diphosphate + Isopentenyl diphosphate -> all-trans-Octaprenyl diphosphate + Diphosphate | cytosol | 2.5.1.90 | - | -
LCNGDMAT: dimethylallyl-diphosphate:leachianone-G 2-dimethylallyltransferase | Dimethylallyl diphosphate + Leachianone G <-> Diphosphate + Sophoraflavanone G | cytosol | - | HMPREF1386_RS09375 | -
MEPCT: 2-C-methyl-D-erythritol 4-phosphate cytidylyltransferase | 2-C-methyl-D-erythritol 4-phosphate + CTP + H+ -> 4-(cytidine 5-diphospho)-2-C-methyl-D-erythritol + Diphosphate | cytosol | 2.7.7.60 | EQW00_RS11040 [WP_001832311.1] or HMPREF1386_RS12450 | -
CDPMEK: 4-(cytidine 5-diphospho)-2-C-methyl-D-erythritol kinase | 4-(cytidine 5-diphospho)-2-C-methyl-D-erythritol + ATP -> 2-phospho-4-(cytidine 5-diphospho)-2-C-methyl-D-erythritol + ADP + H+ | cytosol | 2.7.1.148 | HMPREF1386_RS00390 | -
NGNDMAT: dimethylallyl-diphosphate:naringenin 8-dimethylallyltransferase | Dimethylallyl diphosphate + Naringenin <-> Flavaprenin + Diphosphate | cytosol | - | HMPREF1386_RS10525 | -
PCYSOR: S-prenyl-L-cysteine:oxygen oxidoreductase | H2O + O2 + Prenyl-L-cysteine -> L-cysteine + Hydrogen peroxide + Prenal | cytosol | - | msrA [WP_001831118.1] or WP_002456531.1 | -
PREN: prenyl transferase | Farnesyl diphosphate + 4 Isopentenyl diphosphate -> all-trans-Heptaprenyl diphosphate + 4 Diphosphate | cytosol | 2.5.1.30 | - | -

Genes: HMPREF1386_RS00390, HMPREF1386_RS08320, HMPREF1386_RS08310, HMPREF1386_RS09375, EQW00_RS11040, HMPREF1386_RS12450, HMPREF1386_RS10525, msrA, WP_002456531.1